Rhodosporidium toruloides-GEM_v1.3.0 (ranaabarghout/kinGEMs): Aminoacyl-tRNA biosynthesis
Organism: Rhodotorula toruloides NP11
33 reactions and 30 genes.
The model file names no subsystems; reactions are grouped by the subsystem or pathway that their identifiers have in BiGG, VMH, KEGG or MetaCyc, so a group may be only a fragment of its pathway.

1. alanyl-tRNA synthetase (r_0157), EC 6.1.1.7
   ATP + L-alanine + tRNA(Ala) -> Ala-tRNA(Ala) + AMP + diphosphate  (cytoplasm)
   Genes: RHTO_06064
   KEGG R03038; MetaNetX MNXR95701;MNXR107903
   Note: Included by getModelFromHomology

2. amidase (r_0199), EC 6.3.5.7
   4-guanidinobutanamide + H2O -> 4-guanidinobutanoic acid + ammonium  (cytoplasm)
   Genes: RHTO_05040
   Rhea 34375; KEGG R03180; MetaNetX MNXR95812
   Note: Included by getModelFromHomology

3. arginyl-tRNA synthetase (r_0209), EC 6.1.1.19
   ATP + L-arginine + tRNA(Arg) -> AMP + Arg-tRNA(Arg) + diphosphate  (cytoplasm)
   Genes: RHTO_02671
   KEGG R03646; MetaNetX MNXR95950
   Note: Included by getModelFromHomology

4. arginyl-tRNA synthetase (r_0210), EC 6.1.1.19
   ATP + L-arginine + tRNA(Arg) -> AMP + Arg-tRNA(Arg) + diphosphate  (mitochondrion)
   Genes: RHTO_02671
   KEGG R03646; MetaNetX MNXR95950
   Note: Included by getModelFromHomology

5. Asparaginyl-tRNA synthetase (r_0212), EC 6.1.1.22
   ATP + L-asparagine + tRNA(Asn) -> AMP + Asn-tRNA(Asn) + diphosphate  (cytoplasm)
   Genes: RHTO_04575
   KEGG R03648; MetaNetX MNXR96064
   Note: Included by getModelFromHomology

6. asparaginyl-tRNA synthetase, miotchondrial (r_0213), EC 6.1.1.22
   ATP + L-asparagine + tRNA(Asn) -> AMP + Asn-tRNA(Asn) + diphosphate  (mitochondrion)
   Genes: RHTO_02304
   KEGG R03648; MetaNetX MNXR96064
   Note: Included by getModelFromHomology

7. Aspartyl-tRNA synthetase (r_0220), EC 6.1.1.12
   ATP + L-aspartate + tRNA(Asp) -> AMP + Asp-tRNA(Asp) + diphosphate  (cytoplasm)
   Genes: RHTO_01051
   KEGG R05577; MetaNetX MNXR96101;MNXR125383
   Note: Included by getModelFromHomology

8. cysteinyl-tRNA synthetase (r_0313), EC 6.1.1.16
   ATP + L-cysteine + tRNA(Cys) -> AMP + Cys-tRNA(Cys) + diphosphate  (cytoplasm)
   Genes: RHTO_07717
   KEGG R03650; MetaNetX MNXR97018;MNXR137408
   Note: Included by getModelFromHomology

9. glutaminyl-tRNA synthetase (r_0478), EC 6.1.1.18
   ATP + L-glutamine + tRNA(Gln) -> AMP + diphosphate + Gln-tRNA(Gln)  (cytoplasm)
   Genes: RHTO_04465
   KEGG R03652; MetaNetX MNXR100257;MNXR115929
   Note: Included by getModelFromHomology

10. glutamyl-tRNA synthetase (r_0479), EC 6.1.1.17
   ATP + L-glutamate + tRNA(Glu) -> AMP + diphosphate + Glu-tRNA(Glu)  (cytoplasm)
   Genes: RHTO_03621
   KEGG R05578; MetaNetX MNXR100295
   Note: Included by getModelFromHomology

11. glutamyl-tRNA synthetase (r_0480), EC 6.1.1.17
   ATP + L-glutamate + tRNA(Glu) -> AMP + diphosphate + Glu-tRNA(Glu)  (mitochondrion)
   Genes: RHTO_08004
   KEGG R05578; MetaNetX MNXR100295
   Note: Included by getModelFromHomology

12. glycyl-tRNA synthetase (r_0512), EC 6.1.1.14
   ATP + L-glycine + tRNA(Gly) -> AMP + diphosphate + Gly-tRNA(Gly)  (cytoplasm)
   Genes: RHTO_03126
   KEGG R03654; MetaNetX MNXR100365;MNXR136496
   Note: Included by getModelFromHomology

13. histidyl-tRNA synthetase (r_0539), EC 6.1.1.21
   ATP + L-histidine + tRNA(His) -> AMP + diphosphate + His-tRNA(His)  (cytoplasm)
   Genes: RHTO_00221
   KEGG R03655; MetaNetX MNXR100643
   Note: Included by getModelFromHomology

14. histidyl-tRNA synthetase (r_0540), EC 6.1.1.21
   ATP + L-histidine + tRNA(His) -> AMP + diphosphate + His-tRNA(His)  (mitochondrion)
   Genes: RHTO_00221
   KEGG R03655; MetaNetX MNXR100643
   Note: Included by getModelFromHomology

15. isoleucyl-tRNA synthetase (r_0665), EC 6.1.1.5
   ATP + L-isoleucine + tRNA(Ile) -> AMP + diphosphate + Ile-tRNA(Ile)  (cytoplasm)
   Genes: RHTO_04405
   KEGG R03656; MetaNetX MNXR100820;MNXR137289
   Note: Included by getModelFromHomology

16. isoleucyl-tRNA synthetase (r_0666), EC 6.1.1.5
   ATP + L-isoleucine + tRNA(Ile) -> AMP + diphosphate + Ile-tRNA(Ile)  (mitochondrion)
   Genes: RHTO_03176
   KEGG R03656; MetaNetX MNXR100820;MNXR137289
   Note: Included by getModelFromHomology

17. leucyl-tRNA synthetase (r_0701), EC 6.1.1.4
   ATP + L-leucine + tRNA(Leu) -> AMP + diphosphate + Leu-tRNA(Leu)  (cytoplasm)
   Genes: RHTO_06477
   KEGG R03657; MetaNetX MNXR101053
   Note: Included by getModelFromHomology

18. lysyl-tRNA synthetase (r_0711), EC 6.1.1.6
   ATP + L-lysine + tRNA(Lys) -> AMP + diphosphate + Lys-tRNA(Lys)  (cytoplasm)
   Genes: RHTO_06035
   KEGG R03658; MetaNetX MNXR101264
   Note: Included by getModelFromHomology

19. lysyl-tRNA synthetase (r_0712), EC 6.1.1.6
   ATP + L-lysine + tRNA(Lys) -> AMP + diphosphate + Lys-tRNA(Lys)  (mitochondrion)
   Genes: RHTO_06035
   KEGG R03658; MetaNetX MNXR101264
   Note: Included by getModelFromHomology

20. methionyl-tRNA synthetase (r_0729), EC 6.1.1.10
   ATP + L-methionine + tRNA(Met) -> AMP + diphosphate + Met-tRNA(Met)  (cytoplasm)
   Genes: RHTO_06168
   KEGG R03659; MetaNetX MNXR101488;MNXR125385
   Note: Included by getModelFromHomology

21. methionyl-tRNA synthetase (r_0730), EC 6.1.1.10
   ATP + L-methionine + tRNA(Met) -> AMP + diphosphate + Met-tRNA(Met)  (mitochondrion)
   Genes: RHTO_03139
   KEGG R03659; MetaNetX MNXR101488;MNXR125385
   Note: Included by getModelFromHomology

22. phenylalanyl-tRNA synthetase (r_0852), EC 6.1.1.20
   ATP + L-phenylalanine + tRNA(Phe) -> AMP + diphosphate + Phe-tRNA(Phe)  (cytoplasm)
   Genes: RHTO_04871 and RHTO_06273
   KEGG R03660; MetaNetX MNXR102634;MNXR137254
   Note: Included by getModelFromHomology

23. phenylalanyl-tRNA synthetase (r_0853), EC 6.1.1.20
   ATP + L-phenylalanine + tRNA(Phe) -> AMP + diphosphate + Phe-tRNA(Phe)  (mitochondrion)
   Genes: RHTO_04447
   KEGG R03660; MetaNetX MNXR102634;MNXR137254
   Note: Included by getModelFromHomology

24. prolyl-tRNA synthetase (r_0941), EC 6.1.1.15
   ATP + L-proline + tRNA(Pro) -> AMP + diphosphate + H+ + Pro-tRNA(Pro)  (cytoplasm)
   Genes: RHTO_00794
   KEGG R03661; MetaNetX MNXR103208
   Note: Included by getModelFromHomology

25. seryl-tRNA synthetase (r_0995), EC 6.1.1.11
   ATP + L-serine + tRNA(Ser) -> AMP + diphosphate + Ser-tRNA(Ser)  (cytoplasm)
   Genes: RHTO_01083 or RHTO_06886
   KEGG R03662; MetaNetX MNXR104350;MNXR125384
   Note: Included by getModelFromHomology

26. threonyl-tRNA synthetase (r_1042), EC 6.1.1.3
   ATP + L-threonine + tRNA(Thr) -> AMP + diphosphate + Thr-tRNA(Thr)  (cytoplasm)
   Genes: RHTO_00152
   KEGG R03663; MetaNetX MNXR104848
   Note: Included by getModelFromHomology

27. threonyl-tRNA synthetase (r_1043), EC 6.1.1.3
   ATP + L-threonine + tRNA(Thr) -> AMP + diphosphate + Thr-tRNA(Thr)  (mitochondrion)
   Genes: RHTO_00152
   KEGG R03663; MetaNetX MNXR104848
   Note: Included by getModelFromHomology

28. tryptophanyl-tRNA synthetase (r_1057), EC 6.1.1.2
   ATP + L-tryptophan + tRNA(Trp) -> AMP + diphosphate + Trp-tRNA(Trp)  (cytoplasm)
   Genes: RHTO_08139
   KEGG R03664; MetaNetX MNXR104948;MNXR137402
   Note: Included by getModelFromHomology

29. tryptophanyl-tRNA synthetase (r_1058), EC 6.1.1.2
   ATP + L-tryptophan + tRNA(Trp) -> AMP + diphosphate + Trp-tRNA(Trp)  (mitochondrion)
   Genes: RHTO_03153
   KEGG R03664; MetaNetX MNXR104948;MNXR137402
   Note: Included by getModelFromHomology

30. tyrosyl-tRNA synthetase (r_1066), EC 6.1.1.1
   ATP + L-tyrosine + tRNA(Tyr) -> AMP + diphosphate + Tyr-tRNA(Tyr)  (cytoplasm)
   Genes: RHTO_02643
   KEGG R02918; MetaNetX MNXR105001
   Note: Included by getModelFromHomology

31. tyrosyl-tRNA synthetase (r_1067), EC 6.1.1.1
   ATP + L-tyrosine + tRNA(Tyr) -> AMP + diphosphate + Tyr-tRNA(Tyr)  (mitochondrion)
   Genes: RHTO_06171
   KEGG R02918; MetaNetX MNXR105001
   Note: Included by getModelFromHomology

32. valyl-tRNA synthetase (r_1089), EC 6.1.1.9
   ATP + L-valine + tRNA(Val) -> AMP + diphosphate + Val-tRNA(Val)  (cytoplasm)
   Genes: RHTO_02531
   KEGG R03665; MetaNetX MNXR105186
   Note: Included by getModelFromHomology

33. valyl-tRNA synthetase (r_1090), EC 6.1.1.9
   ATP + L-valine + tRNA(Val) -> AMP + diphosphate + Val-tRNA(Val)  (mitochondrion)
   Genes: RHTO_02531
   KEGG R03665; MetaNetX MNXR105186
   Note: Included by getModelFromHomology

Genes: RHTO_06064, RHTO_05040, RHTO_02671, RHTO_04575, RHTO_02304, RHTO_01051, RHTO_07717, RHTO_04465, RHTO_03621, RHTO_08004, RHTO_03126, RHTO_00221, RHTO_04405, RHTO_03176, RHTO_06477, RHTO_06035, RHTO_06168, RHTO_03139, RHTO_04871, RHTO_06273, RHTO_04447, RHTO_00794, RHTO_01083, RHTO_06886, RHTO_00152, RHTO_08139, RHTO_03153, RHTO_02643, RHTO_06171, RHTO_02531